bile acid 7beta-dehydroxylation in an organism or community that the file does not name
Subsystem of GCA_000018045.1 (dienerlab/2026_strain_course), a genome-scale metabolic model of an organism or community that the file does not name. It holds 5 reactions and 2 genes.

1. deoxycholoyl-CoA hydrolase (rxn05048_c0), EC 2.8.3.25
   H2O + Deoxycholoyl-CoA => 2 H+ + CoA + Deoxycholate  (cytosol)
   Genes: CP000822_1_2784

2. bile acid CoA-transferase (rxn90079_c0), EC 2.8.3.25
   H+ + 12alpha-hydroxy-3-oxochol-4,6-dien-24-oyl-CoA + Cholate => Choloyl-CoA + 12alpha-Hydroxy-3-oxochola-4,6-dienoate  (cytosol)
   Genes: CP000822_1_2784

3. 3-dehydro-bile acid Δ4,6-reductase (rxn41554_c0), EC 1.3.1.116
   H+ + NADH + 12alpha-Hydroxy-3-oxochola-4,6-dienoate => NAD + 12-alpha-hydroxy-3 oxochol-4-enoate  (cytosol)
   Genes: CP000822_1_3727

4. bile acid CoA-transferase (rxn90080_c0), EC 2.8.3.25
   H+ + 3-oxo-delta4,6-7-deoxy-chenodeoxycholoyl-CoA + Chenodiol => Chenodeoxycholoyl-CoA + 3-oxochol-4,6-dienoate-c0  (cytosol)
   Genes: CP000822_1_2784

5. 3-dehydro-bile acid Δ4,6-reductase (rxn90081_c0), EC 1.3.1.116
   H+ + NADH + 3-oxochol-4,6-dienoate-c0 => NAD + 3-oxochol-4-en-24-oate-c0  (cytosol)
   Genes: CP000822_1_3727